SRR9220670.asm1 (Gibbons-Lab/2021_microbiome_course_data): Phenylalanine, tyrosine and tryptophan biosynthesis
Organism: an organism or community that the file does not name
3 reactions and 2 genes.
The model file names no subsystems; reactions are grouped by the subsystem or pathway that their identifiers have in BiGG, VMH, KEGG or MetaCyc, so a group may be only a fragment of its pathway.

reaction | equation | compartment | EC | gene rule | PMID
ARNO | L-Arogenate + Nicotinamide adenine dinucleotide => CO2 + H+ + Nicotinamide adenine dinucleotide - reduced + L-Tyrosine | cytosol | - | k141_5_21 | -
L-Arogenate hydro-lyase | L-Arogenate => CO2 + H2O + L-Phenylalanine | cytosol | 4.2.1.51, 4.2.1.91 | k141_5_25 | -
Anthranilate synthase 2 | Chorismate + Ammonium => Anthranilate + H2O + H+ + Pyruvate | cytosol | 4.1.3.27 | - | -